One subsystem of iOpol_ita (iAMB-RWTH-Aachen/Opol-GSMM), a genome-scale metabolic model of an organism or community that the file does not name: 7 reactions.
The model file names no subsystems; reactions are grouped by the subsystem or pathway that their identifiers have in BiGG, VMH, KEGG or MetaCyc, so a group may be only a fragment of its pathway.

- H+ [extracellular space] + 2-Hydroxybutyrate [extracellular space] <-> H+ [cytosol] + 2-Hydroxybutyrate [cytosol]. 2-hydroxybutyrate cotransport with proton, no gene assigned.
- H+ [extracellular space] + 8-Amino-7-oxononanoate [extracellular space] <-> H+ [cytosol] + 8-Amino-7-oxononanoate [cytosol]. 8-Amino-7-oxononanoate reversible transport via proton symport, no gene assigned.
- D-Arabinose [extracellular space] <-> D-Arabinose [cytosol]. D-arabinose reversible transport, no gene assigned.
- H+ [extracellular space] + 7,8-Diaminononanoate [extracellular space] <-> H+ [cytosol] + 7,8-Diaminononanoate [cytosol]. 7,8-Diaminononanoate reversible transport via proton symport, no gene assigned.
- H+ [extracellular space] + potassium [extracellular space] <-> H+ [cytosol] + potassium [cytosol]. potassium transport in via proton symport, no gene assigned.
- H+ [extracellular space] + Melibiose [extracellular space] -> H+ [cytosol] + Melibiose [cytosol]. melibiose transport in via symport, no gene assigned.
- H+ [extracellular space] + Sucrose [extracellular space] -> H+ [cytosol] + Sucrose [cytosol]. sucrose transport in via proton symport, no gene assigned.

Subsystem: Transport, Extracellular